One subsystem of Lactobacillus rhamnosus L34 (Tjmoutinho/Lactobacillus), a genome-scale metabolic model of Lacticaseibacillus rhamnosus: 6 reactions and 7 genes.
The model file names no subsystems; reactions are grouped by the subsystem or pathway that their identifiers have in BiGG, VMH, KEGG or MetaCyc, so a group may be only a fragment of its pathway.

reaction | equation | compartment | EC | gene rule | PMID
L-arogenate:2-oxoglutarate aminotransferase | Oxaloacetate + Pretyrosine <=> L-Aspartate + Prephenate | cytosol | 2.6.1.57, 2.6.1.78 | 1390384_._3_._peg_._1061 or 1390384_._3_._peg_._1363 | -
N-(5-Phospho-D-ribosyl)anthranilate:pyrophosphate phosphoribosyl-transferase | Anthranilate + PRPP => PPi + H+ + N-5-phosphoribosyl-anthranilate | cytosol | 2.4.2.18 | 1390384_._3_._peg_._2274 | -
N-(5-Phospho-beta-D-ribosyl)anthranilate ketol-isomerase | N-5-phosphoribosyl-anthranilate <=> 1-(2-carboxyphenylamino)-1-deoxyribulose 5-phosphate | cytosol | 5.3.1.24 | 1390384_._3_._peg_._2272 | -
1-(2-Carboxyphenylamino)-1-deoxy-D-ribulose-5-phosphate carboxy-lyase(cyclizing) | H+ + 1-(2-carboxyphenylamino)-1-deoxyribulose 5-phosphate => H2O + CO2 + Indoleglycerol phosphate | cytosol | 4.1.1.48 | 1390384_._3_._peg_._2273 | -
(1S,2R)-1-C-(indol-3-yl)glycerol 3-phosphate D-glyceraldehyde-3-phosphate-lyase | Indoleglycerol phosphate <=> Glyceraldehyde3-phosphate + indol | cytosol | 4.1.2.8, 4.2.1.20 | 1390384_._3_._peg_._2270 and 1390384_._3_._peg_._2271 | -
L-serine hydro-lyase (adding indole; L-tryptophan-forming) | L-Serine + indol => H2O + L-Tryptophan | cytosol | 4.2.1.122, 4.2.1.20 | 1390384_._3_._peg_._2270 and 1390384_._3_._peg_._2271 | -

Subsystem: Phenylalanine, tyrosine and tryptophan biosynthesis